Escherichia coli str. K-12 substr. MG1655 (macsbio/efmviz): Histidine Metabolism
Organism: Escherichia coli
12 reactions and 9 genes.

1. ATP phosphoribosyltransferase (ATPPRT), EC 2.4.2.17
   5-Phospho-alpha-D-ribose 1-diphosphate → 1-(5-Phosphoribosyl)-ATP  (cytosol)
   Genes: hisG [b2019]

2. Phosphoribosyl-ATP pyrophosphatase (PRATPP), EC 3.6.1.31
   1-(5-Phosphoribosyl)-ATP → 1-(5-Phosphoribosyl)-AMP  (cytosol)
   Genes: hisI [b2026]

3. Phosphoribosyl-AMP cyclohydrolase (PRAMPC), EC 3.5.4.19
   1-(5-Phosphoribosyl)-AMP → 1-(5-Phosphoribosyl)-5-[(5-phosphoribosylamino)methylideneamino]imidazole-4-carboxamide  (cytosol)
   Genes: hisI [b2026]

4. 1-(5-phosphoribosyl)-5-[(5-phosphoribosylamino)methylideneamino)imidazole-4-carboxamide isomerase (PRMICI_f), EC 5.3.1.16
   1-(5-Phosphoribosyl)-5-[(5-phosphoribosylamino)methylideneamino]imidazole-4-carboxamide → 5-[(5-phospho-1-deoxyribulos-1-ylamino)methylideneamino]-1-(5-phosphoribosyl)imidazole-4-carboxamide  (cytosol)
   Genes: hisA [b2024]

5. Imidazole-glycerol-3-phosphate synthase (IG3PS), EC 2.4.2.-, 4.1.3.-
   L-Glutamine + 5-[(5-phospho-1-deoxyribulos-1-ylamino)methylideneamino]-1-(5-phosphoribosyl)imidazole-4-carboxamide → 5-Amino-1-(5-Phospho-D-ribosyl)imidazole-4-carboxamide + D-erythro-1-(Imidazol-4-yl)glycerol 3-phosphate + L-Glutamate  (cytosol)
   Genes: hisF [b2025] and hisH [b2023]

6. Imidazoleglycerol-phosphate dehydratase (IGPDH), EC 4.2.1.19
   D-erythro-1-(Imidazol-4-yl)glycerol 3-phosphate → 3-(Imidazol-4-yl)-2-oxopropyl phosphate  (cytosol)
   Genes: hisB [b2022]

7. Histidinol-phosphate transaminase (HSTPT), EC 2.6.1.9
   L-Glutamate + 3-(Imidazol-4-yl)-2-oxopropyl phosphate → 2-Oxoglutarate + L-Histidinol phosphate  (cytosol)
   Genes: hisC [b2021]

8. Histidinol-phosphatase (HISTP), EC 3.1.3.15
   L-Histidinol phosphate → L-Histidinol  (cytosol)
   Genes: hisB [b2022]

9. Histidinol dehydrogenase (HISTD), EC 1.1.1.23
   L-Histidinol → L-Histidine  (cytosol)
   Genes: hisD [b2020]

10. 1-(5-phosphoribosyl)-5-[(5-phosphoribosylamino)methylideneamino)imidazole-4-carboxamide isomerase (PRMICI_b), EC 5.3.1.16
   5-[(5-phospho-1-deoxyribulos-1-ylamino)methylideneamino]-1-(5-phosphoribosyl)imidazole-4-carboxamide → 1-(5-Phosphoribosyl)-5-[(5-phosphoribosylamino)methylideneamino]imidazole-4-carboxamide  (cytosol)
   Genes: hisA [b2024]

11. Phosphoribosylpyrophosphate synthetase (PRPPS_f), EC 2.7.6.1
   Alpha-D-Ribose 5-phosphate → 5-Phospho-alpha-D-ribose 1-diphosphate  (cytosol)
   Genes: prs [b1207]

12. Phosphoribosylpyrophosphate synthetase (PRPPS_b), EC 2.7.6.1
   5-Phospho-alpha-D-ribose 1-diphosphate → Alpha-D-Ribose 5-phosphate  (cytosol)
   Genes: prs [b1207]

Genes: hisG, hisD, hisB, hisC, hisF, hisH, hisI, hisA, prs